Model Exported from COBRA Toolbox (esig626/Metabolic_Networks): Glutamate metabolism
Organism: Homo sapiens
16 reactions and 16 genes.

1. L-alanine transaminase (ALATA_L), EC 2.6.1.2
   2-Oxoglutarate + L-Alanine ⇌ Pyruvate + L-Glutamate  (cytoplasm)
   Genes: GPT or GPT2

2. Glutamate Decarboxylase (GLUDC), EC 4.1.1.15
   H+ + L-Glutamate ⇌ CO2 + 4-Aminobutanoate  (cytoplasm)
   Genes: GAD1 or GAD2 or GAD1

3. Glutamine synthetase (GLNS), EC 6.3.1.2
   Ammonium + ATP C10H12N5O13P3 + L-Glutamate ⇌ H+ + ADP C10H12N5O10P2 + Phosphate + L-Glutamine  (cytoplasm)
   Genes: GLUL or LGSN

4. HMR_9802
   H2O + L-Glutamine ⇌ Ammonium + L-Glutamate  (cytoplasm)
   Genes: GLS2

5. Carbamoyl-phosphate synthase (ammonia) (mitochondria (CBPSam), EC 6.3.4.16, 6.3.5.5
   2 ATP C10H12N5O13P3 + Bicarbonate + Ammonium ⇌ 2 H+ + 2 ADP C10H12N5O10P2 + Phosphate + Carbamoyl phosphate  (mitochondrion)
   Genes: CPS1 or CPS1

6. Glutaminase (mitochondrial) (GLUNm), EC 1.4.1.13, 1.4.7.1, 3.5.1.2
   H2O + L-Glutamine ⇌ L-Glutamate + Ammonium  (mitochondrion)
   Genes: GLS or GLS2 or GLS2

7. 4-aminobutyrate transaminase, reversible (mitochondrial) (ABTArm), EC 2.6.1.19
   2-Oxoglutarate + 4-Aminobutanoate ⇌ L-Glutamate + Succinic semialdehyde  (mitochondrion)
   Genes: ABAT or ABAT

8. GLUDxm
   H2O + NAD+ + L-Glutamate ⇌ 2 H+ + 2-Oxoglutarate + NADH + Ammonium  (mitochondrion)
   Genes: GLUD2 or GLUD1

9. Glutamate dehydrogenase (NADP), mitochondrial (GLUDym), EC 1.4.1.13, 1.4.1.3, 1.4.1.4
   H2O + NADP+ + L-Glutamate ⇌ 2 H+ + NADPH + 2-Oxoglutarate + Ammonium  (mitochondrion)
   Genes: GLUD2 or GLUD1

10. 1 pyrroline 5 carboxylate dehydrogenase  mitochondrial (P5CDm), EC 1.2.1.88, 1.5.1.12
   2 H2O + NAD+ + 1-Pyrroline-5-carboxylate ⇌ 2 H+ + NADH + L-Glutamate  (mitochondrion)
   Genes: ALDH4A1 or ALDH4A1

11. r0178
   H2O + NAD+ + Succinic semialdehyde ⇌ 3 H+ + NADH + Succinate  (mitochondrion)
   Genes: ALDH5A1

12. Succinate-semialdehyde:NADP+ oxidoreductase Glutamate metabolism / Tyrosine metabolism / Butanoate metabolism EC:1.2.1.16 (r0179), EC 1.2.1.79
   H2O + NADP+ + Succinic semialdehyde ⇌ 3 H+ + NADPH + Succinate  (mitochondrion)

13. Formation of 4-Hydroxy-Butyrate (4OHBUTm)
   2 H+ + NADH + Succinic semialdehyde ⇌ NAD+ + 4-Hydroxy-Butyrate  (mitochondrion)

14. GTHO
   2 H+ + NADPH + Oxidized glutathione ⇌ NADP+ + 2 Reduced glutathione  (cytoplasm)
   Genes: GSR

15. Glutathione oxidoreductase (GTHOm), EC 1.8.1.7
   2 H+ + NADPH + Oxidized glutathione ⇌ NADP+ + 2 Reduced glutathione  (mitochondrion)
   Genes: GSR

16. HMR_3831
   L-Aspartate ⇌ Ammonium + Fumarate  (cytoplasm)
   Genes: FH

Genes: ABAT, GPT, GPT2, CPS1, GAD1, GAD2, GLUD2, GLUD1, GLS, GLS2, GSR, ALDH4A1, ALDH5A1, GLUL, LGSN, FH